ecModel_batch (SysBioChalmers/EnzymeConstrained_humanModels): Phenylalanine, tyrosine and tryptophan biosynthesis (part 6 of 6)
Organism: Homo sapiens
1189 reactions and 219 genes.

1038. (No6) (HMR_6798No6)
   pmet_HMR_6798 [cytosol] + 1.9399e-07 prot_P19224 [extracellular] → triiodothyronine [cytosol] + UDP-glucuronate [cytosol]
   Genes: UGT1A6

1039. (No7) (HMR_6798No7)
   pmet_HMR_6798 [cytosol] + 1.9399e-07 prot_Q3SY77 [extracellular] → triiodothyronine [cytosol] + UDP-glucuronate [cytosol]
   Genes: UGT3A2

1040. (No8) (HMR_6798No8)
   pmet_HMR_6798 [cytosol] + 1.9399e-07 prot_P16662 [extracellular] → triiodothyronine [cytosol] + UDP-glucuronate [cytosol]
   Genes: UGT2B7

1041. (No9) (HMR_6798No9)
   pmet_HMR_6798 [cytosol] + 1.9399e-07 prot_Q9Y4X1 [extracellular] → triiodothyronine [cytosol] + UDP-glucuronate [cytosol]
   Genes: UGT2A1

1042. (No10) (HMR_6798No10)
   pmet_HMR_6798 [cytosol] + 1.9399e-07 prot_P54855 [extracellular] → triiodothyronine [cytosol] + UDP-glucuronate [cytosol]
   Genes: UGT2B15

1043. (No11) (HMR_6798No11)
   pmet_HMR_6798 [cytosol] + 1.9399e-07 prot_O75795 [extracellular] → triiodothyronine [cytosol] + UDP-glucuronate [cytosol]
   Genes: UGT2B17

1044. (No12) (HMR_6798No12)
   pmet_HMR_6798 [cytosol] + 1.9399e-07 prot_O75310 [extracellular] → triiodothyronine [cytosol] + UDP-glucuronate [cytosol]
   Genes: UGT2B11

1045. (No13) (HMR_6798No13)
   pmet_HMR_6798 [cytosol] + 1.9399e-07 prot_P35504 [extracellular] → triiodothyronine [cytosol] + UDP-glucuronate [cytosol]
   Genes: UGT1A5

1046. (No14) (HMR_6798No14)
   pmet_HMR_6798 [cytosol] + 1.9399e-07 prot_O60656 [extracellular] → triiodothyronine [cytosol] + UDP-glucuronate [cytosol]
   Genes: UGT1A9

1047. (No15) (HMR_6798No15)
   pmet_HMR_6798 [cytosol] + 1.9399e-07 prot_P22309 [extracellular] → triiodothyronine [cytosol] + UDP-glucuronate [cytosol]
   Genes: UGT1A1

1048. (No16) (HMR_6798No16)
   pmet_HMR_6798 [cytosol] + 1.9399e-07 prot_Q9HAW9 [extracellular] → triiodothyronine [cytosol] + UDP-glucuronate [cytosol]
   Genes: ENSG00000242366

1049. (No17) (HMR_6798No17)
   pmet_HMR_6798 [cytosol] + 1.9399e-07 prot_Q9HAW8 [extracellular] → triiodothyronine [cytosol] + UDP-glucuronate [cytosol]
   Genes: UGT1A10

1050. (No18) (HMR_6798No18)
   pmet_HMR_6798 [cytosol] + 1.9399e-07 prot_P35503 [extracellular] → triiodothyronine [cytosol] + UDP-glucuronate [cytosol]
   Genes: UGT1A3

1051. (No19) (HMR_6798No19)
   pmet_HMR_6798 [cytosol] + 1.9399e-07 prot_Q9HAW7 [extracellular] → triiodothyronine [cytosol] + UDP-glucuronate [cytosol]
   Genes: UGT1A7

1052. (No20) (HMR_6798No20)
   pmet_HMR_6798 [cytosol] + 1.9399e-07 prot_P22310 [extracellular] → triiodothyronine [cytosol] + UDP-glucuronate [cytosol]
   Genes: UGT1A4

1053. (arm) (arm_HMR_6799)
   triiodothyronine + UDP-glucuronate → pmet_HMR_6799  (endoplasmic reticulum)
   Genes: UGT2B10 or UGT2A3 or UGT2B28 or UGT3A1 or UGT2B4 or UGT1A6 or UGT3A2 or UGT2B7 or UGT2A1 or UGT2B15 or UGT2B17 or UGT2B11 or UGT1A5 or UGT1A9 or UGT1A1 or ENSG00000242366 or UGT1A10 or UGT1A3 or UGT1A7 or UGT1A4

1054. (No1) (HMR_6799No1)
   1.9399e-07 prot_P36537 [extracellular] + pmet_HMR_6799 [endoplasmic reticulum] → 3,5,3-triiodo-L-thyronine-beta-D-glucuronoside [endoplasmic reticulum] + H+ [endoplasmic reticulum] + UDP [endoplasmic reticulum]
   Genes: UGT2B10

1055. (No2) (HMR_6799No2)
   1.9399e-07 prot_Q6UWM9 [extracellular] + pmet_HMR_6799 [endoplasmic reticulum] → 3,5,3-triiodo-L-thyronine-beta-D-glucuronoside [endoplasmic reticulum] + H+ [endoplasmic reticulum] + UDP [endoplasmic reticulum]
   Genes: UGT2A3

1056. (No3) (HMR_6799No3)
   1.9399e-07 prot_Q9BY64 [extracellular] + pmet_HMR_6799 [endoplasmic reticulum] → 3,5,3-triiodo-L-thyronine-beta-D-glucuronoside [endoplasmic reticulum] + H+ [endoplasmic reticulum] + UDP [endoplasmic reticulum]
   Genes: UGT2B28

1057. (No4) (HMR_6799No4)
   1.9399e-07 prot_Q6NUS8 [extracellular] + pmet_HMR_6799 [endoplasmic reticulum] → 3,5,3-triiodo-L-thyronine-beta-D-glucuronoside [endoplasmic reticulum] + H+ [endoplasmic reticulum] + UDP [endoplasmic reticulum]
   Genes: UGT3A1

1058. (No5) (HMR_6799No5)
   1.9399e-07 prot_P06133 [extracellular] + pmet_HMR_6799 [endoplasmic reticulum] → 3,5,3-triiodo-L-thyronine-beta-D-glucuronoside [endoplasmic reticulum] + H+ [endoplasmic reticulum] + UDP [endoplasmic reticulum]
   Genes: UGT2B4

1059. (No6) (HMR_6799No6)
   1.9399e-07 prot_P19224 [extracellular] + pmet_HMR_6799 [endoplasmic reticulum] → 3,5,3-triiodo-L-thyronine-beta-D-glucuronoside [endoplasmic reticulum] + H+ [endoplasmic reticulum] + UDP [endoplasmic reticulum]
   Genes: UGT1A6

1060. (No7) (HMR_6799No7)
   1.9399e-07 prot_Q3SY77 [extracellular] + pmet_HMR_6799 [endoplasmic reticulum] → 3,5,3-triiodo-L-thyronine-beta-D-glucuronoside [endoplasmic reticulum] + H+ [endoplasmic reticulum] + UDP [endoplasmic reticulum]
   Genes: UGT3A2

1061. (No8) (HMR_6799No8)
   1.9399e-07 prot_P16662 [extracellular] + pmet_HMR_6799 [endoplasmic reticulum] → 3,5,3-triiodo-L-thyronine-beta-D-glucuronoside [endoplasmic reticulum] + H+ [endoplasmic reticulum] + UDP [endoplasmic reticulum]
   Genes: UGT2B7

1062. (No9) (HMR_6799No9)
   1.9399e-07 prot_Q9Y4X1 [extracellular] + pmet_HMR_6799 [endoplasmic reticulum] → 3,5,3-triiodo-L-thyronine-beta-D-glucuronoside [endoplasmic reticulum] + H+ [endoplasmic reticulum] + UDP [endoplasmic reticulum]
   Genes: UGT2A1

1063. (No10) (HMR_6799No10)
   1.9399e-07 prot_P54855 [extracellular] + pmet_HMR_6799 [endoplasmic reticulum] → 3,5,3-triiodo-L-thyronine-beta-D-glucuronoside [endoplasmic reticulum] + H+ [endoplasmic reticulum] + UDP [endoplasmic reticulum]
   Genes: UGT2B15

1064. (No11) (HMR_6799No11)
   1.9399e-07 prot_O75795 [extracellular] + pmet_HMR_6799 [endoplasmic reticulum] → 3,5,3-triiodo-L-thyronine-beta-D-glucuronoside [endoplasmic reticulum] + H+ [endoplasmic reticulum] + UDP [endoplasmic reticulum]
   Genes: UGT2B17

1065. (No12) (HMR_6799No12)
   1.9399e-07 prot_O75310 [extracellular] + pmet_HMR_6799 [endoplasmic reticulum] → 3,5,3-triiodo-L-thyronine-beta-D-glucuronoside [endoplasmic reticulum] + H+ [endoplasmic reticulum] + UDP [endoplasmic reticulum]
   Genes: UGT2B11

1066. (No13) (HMR_6799No13)
   1.9399e-07 prot_P35504 [extracellular] + pmet_HMR_6799 [endoplasmic reticulum] → 3,5,3-triiodo-L-thyronine-beta-D-glucuronoside [endoplasmic reticulum] + H+ [endoplasmic reticulum] + UDP [endoplasmic reticulum]
   Genes: UGT1A5

1067. (No14) (HMR_6799No14)
   1.9399e-07 prot_O60656 [extracellular] + pmet_HMR_6799 [endoplasmic reticulum] → 3,5,3-triiodo-L-thyronine-beta-D-glucuronoside [endoplasmic reticulum] + H+ [endoplasmic reticulum] + UDP [endoplasmic reticulum]
   Genes: UGT1A9

1068. (No15) (HMR_6799No15)
   1.9399e-07 prot_P22309 [extracellular] + pmet_HMR_6799 [endoplasmic reticulum] → 3,5,3-triiodo-L-thyronine-beta-D-glucuronoside [endoplasmic reticulum] + H+ [endoplasmic reticulum] + UDP [endoplasmic reticulum]
   Genes: UGT1A1

1069. (No16) (HMR_6799No16)
   1.9399e-07 prot_Q9HAW9 [extracellular] + pmet_HMR_6799 [endoplasmic reticulum] → 3,5,3-triiodo-L-thyronine-beta-D-glucuronoside [endoplasmic reticulum] + H+ [endoplasmic reticulum] + UDP [endoplasmic reticulum]
   Genes: ENSG00000242366

1070. (No17) (HMR_6799No17)
   1.9399e-07 prot_Q9HAW8 [extracellular] + pmet_HMR_6799 [endoplasmic reticulum] → 3,5,3-triiodo-L-thyronine-beta-D-glucuronoside [endoplasmic reticulum] + H+ [endoplasmic reticulum] + UDP [endoplasmic reticulum]
   Genes: UGT1A10

1071. (No18) (HMR_6799No18)
   1.9399e-07 prot_P35503 [extracellular] + pmet_HMR_6799 [endoplasmic reticulum] → 3,5,3-triiodo-L-thyronine-beta-D-glucuronoside [endoplasmic reticulum] + H+ [endoplasmic reticulum] + UDP [endoplasmic reticulum]
   Genes: UGT1A3

1072. (No19) (HMR_6799No19)
   1.9399e-07 prot_Q9HAW7 [extracellular] + pmet_HMR_6799 [endoplasmic reticulum] → 3,5,3-triiodo-L-thyronine-beta-D-glucuronoside [endoplasmic reticulum] + H+ [endoplasmic reticulum] + UDP [endoplasmic reticulum]
   Genes: UGT1A7

1073. (No20) (HMR_6799No20)
   1.9399e-07 prot_P22310 [extracellular] + pmet_HMR_6799 [endoplasmic reticulum] → 3,5,3-triiodo-L-thyronine-beta-D-glucuronoside [endoplasmic reticulum] + H+ [endoplasmic reticulum] + UDP [endoplasmic reticulum]
   Genes: UGT1A4

1074. (arm) (arm_HMR_6801)
   thyroxine + UDP-glucuronate → pmet_HMR_6801  (endoplasmic reticulum)
   Genes: UGT2B10 or UGT2A3 or UGT2B28 or UGT3A1 or UGT2B4 or UGT1A6 or UGT3A2 or UGT2B7 or UGT2A1 or UGT2B15 or UGT2B17 or UGT2B11 or UGT1A5 or UGT1A9 or UGT1A1 or ENSG00000242366 or UGT1A10 or UGT1A3 or UGT1A7 or UGT1A4

1075. (No1) (HMR_6801No1)
   1.9399e-07 prot_P36537 [extracellular] + pmet_HMR_6801 [endoplasmic reticulum] → 3,5,3,5-tetraiodo-L-thyronine-beta-D-glucuronoside [endoplasmic reticulum] + H+ [endoplasmic reticulum] + UDP [endoplasmic reticulum]
   Genes: UGT2B10

1076. (No2) (HMR_6801No2)
   1.9399e-07 prot_Q6UWM9 [extracellular] + pmet_HMR_6801 [endoplasmic reticulum] → 3,5,3,5-tetraiodo-L-thyronine-beta-D-glucuronoside [endoplasmic reticulum] + H+ [endoplasmic reticulum] + UDP [endoplasmic reticulum]
   Genes: UGT2A3

1077. (No3) (HMR_6801No3)
   1.9399e-07 prot_Q9BY64 [extracellular] + pmet_HMR_6801 [endoplasmic reticulum] → 3,5,3,5-tetraiodo-L-thyronine-beta-D-glucuronoside [endoplasmic reticulum] + H+ [endoplasmic reticulum] + UDP [endoplasmic reticulum]
   Genes: UGT2B28

1078. (No4) (HMR_6801No4)
   1.9399e-07 prot_Q6NUS8 [extracellular] + pmet_HMR_6801 [endoplasmic reticulum] → 3,5,3,5-tetraiodo-L-thyronine-beta-D-glucuronoside [endoplasmic reticulum] + H+ [endoplasmic reticulum] + UDP [endoplasmic reticulum]
   Genes: UGT3A1

1079. (No5) (HMR_6801No5)
   1.9399e-07 prot_P06133 [extracellular] + pmet_HMR_6801 [endoplasmic reticulum] → 3,5,3,5-tetraiodo-L-thyronine-beta-D-glucuronoside [endoplasmic reticulum] + H+ [endoplasmic reticulum] + UDP [endoplasmic reticulum]
   Genes: UGT2B4

1080. (No6) (HMR_6801No6)
   1.9399e-07 prot_P19224 [extracellular] + pmet_HMR_6801 [endoplasmic reticulum] → 3,5,3,5-tetraiodo-L-thyronine-beta-D-glucuronoside [endoplasmic reticulum] + H+ [endoplasmic reticulum] + UDP [endoplasmic reticulum]
   Genes: UGT1A6

1081. (No7) (HMR_6801No7)
   1.9399e-07 prot_Q3SY77 [extracellular] + pmet_HMR_6801 [endoplasmic reticulum] → 3,5,3,5-tetraiodo-L-thyronine-beta-D-glucuronoside [endoplasmic reticulum] + H+ [endoplasmic reticulum] + UDP [endoplasmic reticulum]
   Genes: UGT3A2

1082. (No8) (HMR_6801No8)
   1.9399e-07 prot_P16662 [extracellular] + pmet_HMR_6801 [endoplasmic reticulum] → 3,5,3,5-tetraiodo-L-thyronine-beta-D-glucuronoside [endoplasmic reticulum] + H+ [endoplasmic reticulum] + UDP [endoplasmic reticulum]
   Genes: UGT2B7

1083. (No9) (HMR_6801No9)
   1.9399e-07 prot_Q9Y4X1 [extracellular] + pmet_HMR_6801 [endoplasmic reticulum] → 3,5,3,5-tetraiodo-L-thyronine-beta-D-glucuronoside [endoplasmic reticulum] + H+ [endoplasmic reticulum] + UDP [endoplasmic reticulum]
   Genes: UGT2A1

1084. (No10) (HMR_6801No10)
   1.9399e-07 prot_P54855 [extracellular] + pmet_HMR_6801 [endoplasmic reticulum] → 3,5,3,5-tetraiodo-L-thyronine-beta-D-glucuronoside [endoplasmic reticulum] + H+ [endoplasmic reticulum] + UDP [endoplasmic reticulum]
   Genes: UGT2B15

1085. (No11) (HMR_6801No11)
   1.9399e-07 prot_O75795 [extracellular] + pmet_HMR_6801 [endoplasmic reticulum] → 3,5,3,5-tetraiodo-L-thyronine-beta-D-glucuronoside [endoplasmic reticulum] + H+ [endoplasmic reticulum] + UDP [endoplasmic reticulum]
   Genes: UGT2B17

1086. (No12) (HMR_6801No12)
   1.9399e-07 prot_O75310 [extracellular] + pmet_HMR_6801 [endoplasmic reticulum] → 3,5,3,5-tetraiodo-L-thyronine-beta-D-glucuronoside [endoplasmic reticulum] + H+ [endoplasmic reticulum] + UDP [endoplasmic reticulum]
   Genes: UGT2B11

1087. (No13) (HMR_6801No13)
   1.9399e-07 prot_P35504 [extracellular] + pmet_HMR_6801 [endoplasmic reticulum] → 3,5,3,5-tetraiodo-L-thyronine-beta-D-glucuronoside [endoplasmic reticulum] + H+ [endoplasmic reticulum] + UDP [endoplasmic reticulum]
   Genes: UGT1A5

1088. (No14) (HMR_6801No14)
   1.9399e-07 prot_O60656 [extracellular] + pmet_HMR_6801 [endoplasmic reticulum] → 3,5,3,5-tetraiodo-L-thyronine-beta-D-glucuronoside [endoplasmic reticulum] + H+ [endoplasmic reticulum] + UDP [endoplasmic reticulum]
   Genes: UGT1A9

1089. (No15) (HMR_6801No15)
   1.9399e-07 prot_P22309 [extracellular] + pmet_HMR_6801 [endoplasmic reticulum] → 3,5,3,5-tetraiodo-L-thyronine-beta-D-glucuronoside [endoplasmic reticulum] + H+ [endoplasmic reticulum] + UDP [endoplasmic reticulum]
   Genes: UGT1A1

1090. (No16) (HMR_6801No16)
   1.9399e-07 prot_Q9HAW9 [extracellular] + pmet_HMR_6801 [endoplasmic reticulum] → 3,5,3,5-tetraiodo-L-thyronine-beta-D-glucuronoside [endoplasmic reticulum] + H+ [endoplasmic reticulum] + UDP [endoplasmic reticulum]
   Genes: ENSG00000242366

1091. (No17) (HMR_6801No17)
   1.9399e-07 prot_Q9HAW8 [extracellular] + pmet_HMR_6801 [endoplasmic reticulum] → 3,5,3,5-tetraiodo-L-thyronine-beta-D-glucuronoside [endoplasmic reticulum] + H+ [endoplasmic reticulum] + UDP [endoplasmic reticulum]
   Genes: UGT1A10

1092. (No18) (HMR_6801No18)
   1.9399e-07 prot_P35503 [extracellular] + pmet_HMR_6801 [endoplasmic reticulum] → 3,5,3,5-tetraiodo-L-thyronine-beta-D-glucuronoside [endoplasmic reticulum] + H+ [endoplasmic reticulum] + UDP [endoplasmic reticulum]
   Genes: UGT1A3

1093. (No19) (HMR_6801No19)
   1.9399e-07 prot_Q9HAW7 [extracellular] + pmet_HMR_6801 [endoplasmic reticulum] → 3,5,3,5-tetraiodo-L-thyronine-beta-D-glucuronoside [endoplasmic reticulum] + H+ [endoplasmic reticulum] + UDP [endoplasmic reticulum]
   Genes: UGT1A7

1094. (No20) (HMR_6801No20)
   1.9399e-07 prot_P22310 [extracellular] + pmet_HMR_6801 [endoplasmic reticulum] → 3,5,3,5-tetraiodo-L-thyronine-beta-D-glucuronoside [endoplasmic reticulum] + H+ [endoplasmic reticulum] + UDP [endoplasmic reticulum]
   Genes: UGT1A4

1095. (arm) (arm_HMR_6827)
   3,3-diiodo-L-thyronine + iodide + NADP+ → pmet_HMR_6827  (endoplasmic reticulum)
   Genes: DIO3 or DIO2 or DIO1

1096. (No1) (HMR_6827No1)
   427.35 prot_P55073 [extracellular] + pmet_HMR_6827 [endoplasmic reticulum] → NADPH [endoplasmic reticulum] + triiodothyronine [endoplasmic reticulum]
   Genes: DIO3

1097. (arm) (arm_HMR_6855)
   iodide + NADP+ + triiodothyronine → pmet_HMR_6855  (endoplasmic reticulum)
   Genes: DIO2 or DIO1

1098. (No1) (HMR_6855No1)
   2.6882 prot_Q92813 [extracellular] + pmet_HMR_6855 [endoplasmic reticulum] → NADPH [endoplasmic reticulum] + thyroxine [endoplasmic reticulum]
   Genes: DIO2

1099. (reversible) (arm) (arm_HMR_6855_REV)
   NADPH + thyroxine → pmet_HMR_6855_REV  (endoplasmic reticulum)
   Genes: DIO2 or DIO1

1100. (reversible) (No1) (HMR_6855_REVNo1)
   2.6882 prot_Q92813 [extracellular] + pmet_HMR_6855_REV [endoplasmic reticulum] → iodide [endoplasmic reticulum] + NADP+ [endoplasmic reticulum] + triiodothyronine [endoplasmic reticulum]
   Genes: DIO2

1101. (arm) (arm_HMR_6835)
   3,3-diiodo-L-thyronine + iodide + NADP+ → pmet_HMR_6835  (endoplasmic reticulum)
   Genes: DIO2 or DIO1

1102. (No1) (HMR_6835No1)
   2.6882 prot_Q92813 [extracellular] + pmet_HMR_6835 [endoplasmic reticulum] → NADPH [endoplasmic reticulum] + reverse triiodthyronine [endoplasmic reticulum]
   Genes: DIO2

1103. (arm) (arm_HMR_6837)
   reverse triiodthyronine + UDP-glucuronate → pmet_HMR_6837  (endoplasmic reticulum)
   Genes: UGT2B10 or UGT2A3 or UGT2B28 or UGT3A1 or UGT2B4 or UGT1A6 or UGT3A2 or UGT2B7 or UGT2A1 or UGT2B15 or UGT2B17 or UGT2B11 or UGT1A5 or UGT1A9 or UGT1A1 or ENSG00000242366 or UGT1A10 or UGT1A3 or UGT1A7 or UGT1A4

1104. (No1) (HMR_6837No1)
   1.9399e-07 prot_P36537 [extracellular] + pmet_HMR_6837 [endoplasmic reticulum] → 3,3,5-triiodo-L-thyronine-beta-D-glucuronoside [endoplasmic reticulum] + H+ [endoplasmic reticulum] + UDP [endoplasmic reticulum]
   Genes: UGT2B10

1105. (No2) (HMR_6837No2)
   1.9399e-07 prot_Q6UWM9 [extracellular] + pmet_HMR_6837 [endoplasmic reticulum] → 3,3,5-triiodo-L-thyronine-beta-D-glucuronoside [endoplasmic reticulum] + H+ [endoplasmic reticulum] + UDP [endoplasmic reticulum]
   Genes: UGT2A3

1106. (No3) (HMR_6837No3)
   1.9399e-07 prot_Q9BY64 [extracellular] + pmet_HMR_6837 [endoplasmic reticulum] → 3,3,5-triiodo-L-thyronine-beta-D-glucuronoside [endoplasmic reticulum] + H+ [endoplasmic reticulum] + UDP [endoplasmic reticulum]
   Genes: UGT2B28

1107. (No4) (HMR_6837No4)
   1.9399e-07 prot_Q6NUS8 [extracellular] + pmet_HMR_6837 [endoplasmic reticulum] → 3,3,5-triiodo-L-thyronine-beta-D-glucuronoside [endoplasmic reticulum] + H+ [endoplasmic reticulum] + UDP [endoplasmic reticulum]
   Genes: UGT3A1

1108. (No5) (HMR_6837No5)
   1.9399e-07 prot_P06133 [extracellular] + pmet_HMR_6837 [endoplasmic reticulum] → 3,3,5-triiodo-L-thyronine-beta-D-glucuronoside [endoplasmic reticulum] + H+ [endoplasmic reticulum] + UDP [endoplasmic reticulum]
   Genes: UGT2B4

1109. (No6) (HMR_6837No6)
   1.9399e-07 prot_P19224 [extracellular] + pmet_HMR_6837 [endoplasmic reticulum] → 3,3,5-triiodo-L-thyronine-beta-D-glucuronoside [endoplasmic reticulum] + H+ [endoplasmic reticulum] + UDP [endoplasmic reticulum]
   Genes: UGT1A6

1110. (No7) (HMR_6837No7)
   1.9399e-07 prot_Q3SY77 [extracellular] + pmet_HMR_6837 [endoplasmic reticulum] → 3,3,5-triiodo-L-thyronine-beta-D-glucuronoside [endoplasmic reticulum] + H+ [endoplasmic reticulum] + UDP [endoplasmic reticulum]
   Genes: UGT3A2

1111. (No8) (HMR_6837No8)
   1.9399e-07 prot_P16662 [extracellular] + pmet_HMR_6837 [endoplasmic reticulum] → 3,3,5-triiodo-L-thyronine-beta-D-glucuronoside [endoplasmic reticulum] + H+ [endoplasmic reticulum] + UDP [endoplasmic reticulum]
   Genes: UGT2B7

1112. (No9) (HMR_6837No9)
   1.9399e-07 prot_Q9Y4X1 [extracellular] + pmet_HMR_6837 [endoplasmic reticulum] → 3,3,5-triiodo-L-thyronine-beta-D-glucuronoside [endoplasmic reticulum] + H+ [endoplasmic reticulum] + UDP [endoplasmic reticulum]
   Genes: UGT2A1

1113. (No10) (HMR_6837No10)
   1.9399e-07 prot_P54855 [extracellular] + pmet_HMR_6837 [endoplasmic reticulum] → 3,3,5-triiodo-L-thyronine-beta-D-glucuronoside [endoplasmic reticulum] + H+ [endoplasmic reticulum] + UDP [endoplasmic reticulum]
   Genes: UGT2B15

1114. (No11) (HMR_6837No11)
   1.9399e-07 prot_O75795 [extracellular] + pmet_HMR_6837 [endoplasmic reticulum] → 3,3,5-triiodo-L-thyronine-beta-D-glucuronoside [endoplasmic reticulum] + H+ [endoplasmic reticulum] + UDP [endoplasmic reticulum]
   Genes: UGT2B17

1115. (No12) (HMR_6837No12)
   1.9399e-07 prot_O75310 [extracellular] + pmet_HMR_6837 [endoplasmic reticulum] → 3,3,5-triiodo-L-thyronine-beta-D-glucuronoside [endoplasmic reticulum] + H+ [endoplasmic reticulum] + UDP [endoplasmic reticulum]
   Genes: UGT2B11

1116. (No13) (HMR_6837No13)
   1.9399e-07 prot_P35504 [extracellular] + pmet_HMR_6837 [endoplasmic reticulum] → 3,3,5-triiodo-L-thyronine-beta-D-glucuronoside [endoplasmic reticulum] + H+ [endoplasmic reticulum] + UDP [endoplasmic reticulum]
   Genes: UGT1A5

1117. (No14) (HMR_6837No14)
   1.9399e-07 prot_O60656 [extracellular] + pmet_HMR_6837 [endoplasmic reticulum] → 3,3,5-triiodo-L-thyronine-beta-D-glucuronoside [endoplasmic reticulum] + H+ [endoplasmic reticulum] + UDP [endoplasmic reticulum]
   Genes: UGT1A9

1118. (No15) (HMR_6837No15)
   1.9399e-07 prot_P22309 [extracellular] + pmet_HMR_6837 [endoplasmic reticulum] → 3,3,5-triiodo-L-thyronine-beta-D-glucuronoside [endoplasmic reticulum] + H+ [endoplasmic reticulum] + UDP [endoplasmic reticulum]
   Genes: UGT1A1

1119. (No16) (HMR_6837No16)
   1.9399e-07 prot_Q9HAW9 [extracellular] + pmet_HMR_6837 [endoplasmic reticulum] → 3,3,5-triiodo-L-thyronine-beta-D-glucuronoside [endoplasmic reticulum] + H+ [endoplasmic reticulum] + UDP [endoplasmic reticulum]
   Genes: ENSG00000242366

1120. (No17) (HMR_6837No17)
   1.9399e-07 prot_Q9HAW8 [extracellular] + pmet_HMR_6837 [endoplasmic reticulum] → 3,3,5-triiodo-L-thyronine-beta-D-glucuronoside [endoplasmic reticulum] + H+ [endoplasmic reticulum] + UDP [endoplasmic reticulum]
   Genes: UGT1A10

1121. (No18) (HMR_6837No18)
   1.9399e-07 prot_P35503 [extracellular] + pmet_HMR_6837 [endoplasmic reticulum] → 3,3,5-triiodo-L-thyronine-beta-D-glucuronoside [endoplasmic reticulum] + H+ [endoplasmic reticulum] + UDP [endoplasmic reticulum]
   Genes: UGT1A3

1122. (No19) (HMR_6837No19)
   1.9399e-07 prot_Q9HAW7 [extracellular] + pmet_HMR_6837 [endoplasmic reticulum] → 3,3,5-triiodo-L-thyronine-beta-D-glucuronoside [endoplasmic reticulum] + H+ [endoplasmic reticulum] + UDP [endoplasmic reticulum]
   Genes: UGT1A7

1123. (No20) (HMR_6837No20)
   1.9399e-07 prot_P22310 [extracellular] + pmet_HMR_6837 [endoplasmic reticulum] → 3,3,5-triiodo-L-thyronine-beta-D-glucuronoside [endoplasmic reticulum] + H+ [endoplasmic reticulum] + UDP [endoplasmic reticulum]
   Genes: UGT1A4

1124. (reversible) (arm) (arm_HMR_6835_REV)
   NADPH + reverse triiodthyronine → pmet_HMR_6835_REV  (endoplasmic reticulum)
   Genes: DIO2 or DIO1

1125. (reversible) (No1) (HMR_6835_REVNo1)
   2.6882 prot_Q92813 [extracellular] + pmet_HMR_6835_REV [endoplasmic reticulum] → 3,3-diiodo-L-thyronine [endoplasmic reticulum] + iodide [endoplasmic reticulum] + NADP+ [endoplasmic reticulum]
   Genes: DIO2

1126. (arm) (arm_HMR_6830)
   3,3-diiodo-L-thyronine + UDP-glucuronate → pmet_HMR_6830  (endoplasmic reticulum)
   Genes: UGT2B10 or UGT2A3 or UGT2B28 or UGT3A1 or UGT2B4 or UGT1A6 or UGT3A2 or UGT2B7 or UGT2A1 or UGT2B15 or UGT2B17 or UGT2B11 or UGT1A5 or UGT1A9 or UGT1A1 or ENSG00000242366 or UGT1A10 or UGT1A3 or UGT1A7 or UGT1A4

1127. (No1) (HMR_6830No1)
   1.9399e-07 prot_P36537 [extracellular] + pmet_HMR_6830 [endoplasmic reticulum] → 3,3-diiodo-L-thyronine-beta-D-glucuronoside [endoplasmic reticulum] + H+ [endoplasmic reticulum] + UDP [endoplasmic reticulum]
   Genes: UGT2B10

1128. (No2) (HMR_6830No2)
   1.9399e-07 prot_Q6UWM9 [extracellular] + pmet_HMR_6830 [endoplasmic reticulum] → 3,3-diiodo-L-thyronine-beta-D-glucuronoside [endoplasmic reticulum] + H+ [endoplasmic reticulum] + UDP [endoplasmic reticulum]
   Genes: UGT2A3

1129. (No3) (HMR_6830No3)
   1.9399e-07 prot_Q9BY64 [extracellular] + pmet_HMR_6830 [endoplasmic reticulum] → 3,3-diiodo-L-thyronine-beta-D-glucuronoside [endoplasmic reticulum] + H+ [endoplasmic reticulum] + UDP [endoplasmic reticulum]
   Genes: UGT2B28

1130. (No4) (HMR_6830No4)
   1.9399e-07 prot_Q6NUS8 [extracellular] + pmet_HMR_6830 [endoplasmic reticulum] → 3,3-diiodo-L-thyronine-beta-D-glucuronoside [endoplasmic reticulum] + H+ [endoplasmic reticulum] + UDP [endoplasmic reticulum]
   Genes: UGT3A1

1131. (No5) (HMR_6830No5)
   1.9399e-07 prot_P06133 [extracellular] + pmet_HMR_6830 [endoplasmic reticulum] → 3,3-diiodo-L-thyronine-beta-D-glucuronoside [endoplasmic reticulum] + H+ [endoplasmic reticulum] + UDP [endoplasmic reticulum]
   Genes: UGT2B4

1132. (No6) (HMR_6830No6)
   1.9399e-07 prot_P19224 [extracellular] + pmet_HMR_6830 [endoplasmic reticulum] → 3,3-diiodo-L-thyronine-beta-D-glucuronoside [endoplasmic reticulum] + H+ [endoplasmic reticulum] + UDP [endoplasmic reticulum]
   Genes: UGT1A6

1133. (No7) (HMR_6830No7)
   1.9399e-07 prot_Q3SY77 [extracellular] + pmet_HMR_6830 [endoplasmic reticulum] → 3,3-diiodo-L-thyronine-beta-D-glucuronoside [endoplasmic reticulum] + H+ [endoplasmic reticulum] + UDP [endoplasmic reticulum]
   Genes: UGT3A2

1134. (No8) (HMR_6830No8)
   1.9399e-07 prot_P16662 [extracellular] + pmet_HMR_6830 [endoplasmic reticulum] → 3,3-diiodo-L-thyronine-beta-D-glucuronoside [endoplasmic reticulum] + H+ [endoplasmic reticulum] + UDP [endoplasmic reticulum]
   Genes: UGT2B7

1135. (No9) (HMR_6830No9)
   1.9399e-07 prot_Q9Y4X1 [extracellular] + pmet_HMR_6830 [endoplasmic reticulum] → 3,3-diiodo-L-thyronine-beta-D-glucuronoside [endoplasmic reticulum] + H+ [endoplasmic reticulum] + UDP [endoplasmic reticulum]
   Genes: UGT2A1

1136. (No10) (HMR_6830No10)
   1.9399e-07 prot_P54855 [extracellular] + pmet_HMR_6830 [endoplasmic reticulum] → 3,3-diiodo-L-thyronine-beta-D-glucuronoside [endoplasmic reticulum] + H+ [endoplasmic reticulum] + UDP [endoplasmic reticulum]
   Genes: UGT2B15

1137. (No11) (HMR_6830No11)
   1.9399e-07 prot_O75795 [extracellular] + pmet_HMR_6830 [endoplasmic reticulum] → 3,3-diiodo-L-thyronine-beta-D-glucuronoside [endoplasmic reticulum] + H+ [endoplasmic reticulum] + UDP [endoplasmic reticulum]
   Genes: UGT2B17

1138. (No12) (HMR_6830No12)
   1.9399e-07 prot_O75310 [extracellular] + pmet_HMR_6830 [endoplasmic reticulum] → 3,3-diiodo-L-thyronine-beta-D-glucuronoside [endoplasmic reticulum] + H+ [endoplasmic reticulum] + UDP [endoplasmic reticulum]
   Genes: UGT2B11

1139. (No13) (HMR_6830No13)
   1.9399e-07 prot_P35504 [extracellular] + pmet_HMR_6830 [endoplasmic reticulum] → 3,3-diiodo-L-thyronine-beta-D-glucuronoside [endoplasmic reticulum] + H+ [endoplasmic reticulum] + UDP [endoplasmic reticulum]
   Genes: UGT1A5

1140. (No14) (HMR_6830No14)
   1.9399e-07 prot_O60656 [extracellular] + pmet_HMR_6830 [endoplasmic reticulum] → 3,3-diiodo-L-thyronine-beta-D-glucuronoside [endoplasmic reticulum] + H+ [endoplasmic reticulum] + UDP [endoplasmic reticulum]
   Genes: UGT1A9

1141. (No15) (HMR_6830No15)
   1.9399e-07 prot_P22309 [extracellular] + pmet_HMR_6830 [endoplasmic reticulum] → 3,3-diiodo-L-thyronine-beta-D-glucuronoside [endoplasmic reticulum] + H+ [endoplasmic reticulum] + UDP [endoplasmic reticulum]
   Genes: UGT1A1

1142. (No16) (HMR_6830No16)
   1.9399e-07 prot_Q9HAW9 [extracellular] + pmet_HMR_6830 [endoplasmic reticulum] → 3,3-diiodo-L-thyronine-beta-D-glucuronoside [endoplasmic reticulum] + H+ [endoplasmic reticulum] + UDP [endoplasmic reticulum]
   Genes: ENSG00000242366

1143. (No17) (HMR_6830No17)
   1.9399e-07 prot_Q9HAW8 [extracellular] + pmet_HMR_6830 [endoplasmic reticulum] → 3,3-diiodo-L-thyronine-beta-D-glucuronoside [endoplasmic reticulum] + H+ [endoplasmic reticulum] + UDP [endoplasmic reticulum]
   Genes: UGT1A10

1144. (No18) (HMR_6830No18)
   1.9399e-07 prot_P35503 [extracellular] + pmet_HMR_6830 [endoplasmic reticulum] → 3,3-diiodo-L-thyronine-beta-D-glucuronoside [endoplasmic reticulum] + H+ [endoplasmic reticulum] + UDP [endoplasmic reticulum]
   Genes: UGT1A3

1145. (No19) (HMR_6830No19)
   1.9399e-07 prot_Q9HAW7 [extracellular] + pmet_HMR_6830 [endoplasmic reticulum] → 3,3-diiodo-L-thyronine-beta-D-glucuronoside [endoplasmic reticulum] + H+ [endoplasmic reticulum] + UDP [endoplasmic reticulum]
   Genes: UGT1A7

1146. (No20) (HMR_6830No20)
   1.9399e-07 prot_P22310 [extracellular] + pmet_HMR_6830 [endoplasmic reticulum] → 3,3-diiodo-L-thyronine-beta-D-glucuronoside [endoplasmic reticulum] + H+ [endoplasmic reticulum] + UDP [endoplasmic reticulum]
   Genes: UGT1A4

1147. (arm) (arm_HMR_6841)
   3,5-diiodo-L-thyronine + iodide + NADP+ → pmet_HMR_6841  (endoplasmic reticulum)
   Genes: DIO2 or DIO1

1148. (No1) (HMR_6841No1)
   2.6882 prot_Q92813 [extracellular] + pmet_HMR_6841 [endoplasmic reticulum] → NADPH [endoplasmic reticulum] + triiodothyronine [endoplasmic reticulum]
   Genes: DIO2

1149. (reversible) (arm) (arm_HMR_6827_REV)
   NADPH + triiodothyronine → pmet_HMR_6827_REV  (endoplasmic reticulum)
   Genes: DIO3 or DIO2 or DIO1

1150. (reversible) (No1) (HMR_6827_REVNo1)
   427.35 prot_P55073 [extracellular] + pmet_HMR_6827_REV [endoplasmic reticulum] → 3,3-diiodo-L-thyronine [endoplasmic reticulum] + iodide [endoplasmic reticulum] + NADP+ [endoplasmic reticulum]
   Genes: DIO3

1151. (reversible) (arm) (arm_HMR_6849_REV)
   3-monoiodo-L-thyronine + iodide + NADP+ → pmet_HMR_6849_REV  (endoplasmic reticulum)
   Genes: DIO2 or DIO1

1152. (reversible) (No1) (HMR_6849_REVNo1)
   2.6882 prot_Q92813 [extracellular] + pmet_HMR_6849_REV [endoplasmic reticulum] → 3,5-diiodo-L-thyronine [endoplasmic reticulum] + NADPH [endoplasmic reticulum]
   Genes: DIO2

1153. (arm) (arm_HMR_6843)
   3,5-diiodo-L-thyronine + UDP-glucuronate → pmet_HMR_6843  (endoplasmic reticulum)
   Genes: UGT2B10 or UGT2A3 or UGT2B28 or UGT3A1 or UGT2B4 or UGT1A6 or UGT3A2 or UGT2B7 or UGT2A1 or UGT2B15 or UGT2B17 or UGT2B11 or UGT1A5 or UGT1A9 or UGT1A1 or ENSG00000242366 or UGT1A10 or UGT1A3 or UGT1A7 or UGT1A4

1154. (No1) (HMR_6843No1)
   1.9399e-07 prot_P36537 [extracellular] + pmet_HMR_6843 [endoplasmic reticulum] → 3,5-diiodo-L-thyronine-beta-D-glucuronoside [endoplasmic reticulum] + H+ [endoplasmic reticulum] + UDP [endoplasmic reticulum]
   Genes: UGT2B10

1155. (No2) (HMR_6843No2)
   1.9399e-07 prot_Q6UWM9 [extracellular] + pmet_HMR_6843 [endoplasmic reticulum] → 3,5-diiodo-L-thyronine-beta-D-glucuronoside [endoplasmic reticulum] + H+ [endoplasmic reticulum] + UDP [endoplasmic reticulum]
   Genes: UGT2A3

1156. (No3) (HMR_6843No3)
   1.9399e-07 prot_Q9BY64 [extracellular] + pmet_HMR_6843 [endoplasmic reticulum] → 3,5-diiodo-L-thyronine-beta-D-glucuronoside [endoplasmic reticulum] + H+ [endoplasmic reticulum] + UDP [endoplasmic reticulum]
   Genes: UGT2B28

1157. (No4) (HMR_6843No4)
   1.9399e-07 prot_Q6NUS8 [extracellular] + pmet_HMR_6843 [endoplasmic reticulum] → 3,5-diiodo-L-thyronine-beta-D-glucuronoside [endoplasmic reticulum] + H+ [endoplasmic reticulum] + UDP [endoplasmic reticulum]
   Genes: UGT3A1

1158. (No5) (HMR_6843No5)
   1.9399e-07 prot_P06133 [extracellular] + pmet_HMR_6843 [endoplasmic reticulum] → 3,5-diiodo-L-thyronine-beta-D-glucuronoside [endoplasmic reticulum] + H+ [endoplasmic reticulum] + UDP [endoplasmic reticulum]
   Genes: UGT2B4

1159. (No6) (HMR_6843No6)
   1.9399e-07 prot_P19224 [extracellular] + pmet_HMR_6843 [endoplasmic reticulum] → 3,5-diiodo-L-thyronine-beta-D-glucuronoside [endoplasmic reticulum] + H+ [endoplasmic reticulum] + UDP [endoplasmic reticulum]
   Genes: UGT1A6

1160. (No7) (HMR_6843No7)
   1.9399e-07 prot_Q3SY77 [extracellular] + pmet_HMR_6843 [endoplasmic reticulum] → 3,5-diiodo-L-thyronine-beta-D-glucuronoside [endoplasmic reticulum] + H+ [endoplasmic reticulum] + UDP [endoplasmic reticulum]
   Genes: UGT3A2

1161. (No8) (HMR_6843No8)
   1.9399e-07 prot_P16662 [extracellular] + pmet_HMR_6843 [endoplasmic reticulum] → 3,5-diiodo-L-thyronine-beta-D-glucuronoside [endoplasmic reticulum] + H+ [endoplasmic reticulum] + UDP [endoplasmic reticulum]
   Genes: UGT2B7

1162. (No9) (HMR_6843No9)
   1.9399e-07 prot_Q9Y4X1 [extracellular] + pmet_HMR_6843 [endoplasmic reticulum] → 3,5-diiodo-L-thyronine-beta-D-glucuronoside [endoplasmic reticulum] + H+ [endoplasmic reticulum] + UDP [endoplasmic reticulum]
   Genes: UGT2A1

1163. (No10) (HMR_6843No10)
   1.9399e-07 prot_P54855 [extracellular] + pmet_HMR_6843 [endoplasmic reticulum] → 3,5-diiodo-L-thyronine-beta-D-glucuronoside [endoplasmic reticulum] + H+ [endoplasmic reticulum] + UDP [endoplasmic reticulum]
   Genes: UGT2B15

1164. (No11) (HMR_6843No11)
   1.9399e-07 prot_O75795 [extracellular] + pmet_HMR_6843 [endoplasmic reticulum] → 3,5-diiodo-L-thyronine-beta-D-glucuronoside [endoplasmic reticulum] + H+ [endoplasmic reticulum] + UDP [endoplasmic reticulum]
   Genes: UGT2B17

1165. (No12) (HMR_6843No12)
   1.9399e-07 prot_O75310 [extracellular] + pmet_HMR_6843 [endoplasmic reticulum] → 3,5-diiodo-L-thyronine-beta-D-glucuronoside [endoplasmic reticulum] + H+ [endoplasmic reticulum] + UDP [endoplasmic reticulum]
   Genes: UGT2B11

1166. (No13) (HMR_6843No13)
   1.9399e-07 prot_P35504 [extracellular] + pmet_HMR_6843 [endoplasmic reticulum] → 3,5-diiodo-L-thyronine-beta-D-glucuronoside [endoplasmic reticulum] + H+ [endoplasmic reticulum] + UDP [endoplasmic reticulum]
   Genes: UGT1A5

1167. (No14) (HMR_6843No14)
   1.9399e-07 prot_O60656 [extracellular] + pmet_HMR_6843 [endoplasmic reticulum] → 3,5-diiodo-L-thyronine-beta-D-glucuronoside [endoplasmic reticulum] + H+ [endoplasmic reticulum] + UDP [endoplasmic reticulum]
   Genes: UGT1A9

1168. (No15) (HMR_6843No15)
   1.9399e-07 prot_P22309 [extracellular] + pmet_HMR_6843 [endoplasmic reticulum] → 3,5-diiodo-L-thyronine-beta-D-glucuronoside [endoplasmic reticulum] + H+ [endoplasmic reticulum] + UDP [endoplasmic reticulum]
   Genes: UGT1A1

1169. (No16) (HMR_6843No16)
   1.9399e-07 prot_Q9HAW9 [extracellular] + pmet_HMR_6843 [endoplasmic reticulum] → 3,5-diiodo-L-thyronine-beta-D-glucuronoside [endoplasmic reticulum] + H+ [endoplasmic reticulum] + UDP [endoplasmic reticulum]
   Genes: ENSG00000242366

1170. (No17) (HMR_6843No17)
   1.9399e-07 prot_Q9HAW8 [extracellular] + pmet_HMR_6843 [endoplasmic reticulum] → 3,5-diiodo-L-thyronine-beta-D-glucuronoside [endoplasmic reticulum] + H+ [endoplasmic reticulum] + UDP [endoplasmic reticulum]
   Genes: UGT1A10

1171. (No18) (HMR_6843No18)
   1.9399e-07 prot_P35503 [extracellular] + pmet_HMR_6843 [endoplasmic reticulum] → 3,5-diiodo-L-thyronine-beta-D-glucuronoside [endoplasmic reticulum] + H+ [endoplasmic reticulum] + UDP [endoplasmic reticulum]
   Genes: UGT1A3

1172. (No19) (HMR_6843No19)
   1.9399e-07 prot_Q9HAW7 [extracellular] + pmet_HMR_6843 [endoplasmic reticulum] → 3,5-diiodo-L-thyronine-beta-D-glucuronoside [endoplasmic reticulum] + H+ [endoplasmic reticulum] + UDP [endoplasmic reticulum]
   Genes: UGT1A7

1173. (No20) (HMR_6843No20)
   1.9399e-07 prot_P22310 [extracellular] + pmet_HMR_6843 [endoplasmic reticulum] → 3,5-diiodo-L-thyronine-beta-D-glucuronoside [endoplasmic reticulum] + H+ [endoplasmic reticulum] + UDP [endoplasmic reticulum]
   Genes: UGT1A4

1174. (arm) (arm_HMR_6849)
   3,5-diiodo-L-thyronine + NADPH → pmet_HMR_6849  (endoplasmic reticulum)
   Genes: DIO2 or DIO1

1175. (No1) (HMR_6849No1)
   2.6882 prot_Q92813 [extracellular] + pmet_HMR_6849 [endoplasmic reticulum] → 3-monoiodo-L-thyronine [endoplasmic reticulum] + iodide [endoplasmic reticulum] + NADP+ [endoplasmic reticulum]
   Genes: DIO2

1176. (No2) (HMR_6849No2)
   2.6882 prot_P49895 [extracellular] + pmet_HMR_6849 [endoplasmic reticulum] → 3-monoiodo-L-thyronine [endoplasmic reticulum] + iodide [endoplasmic reticulum] + NADP+ [endoplasmic reticulum]
   Genes: DIO1

1177. (reversible) (No2) (HMR_6849_REVNo2)
   2.6882 prot_P49895 [extracellular] + pmet_HMR_6849_REV [endoplasmic reticulum] → 3,5-diiodo-L-thyronine [endoplasmic reticulum] + NADPH [endoplasmic reticulum]
   Genes: DIO1

1178. (reversible) (No2) (HMR_6827_REVNo2)
   2.6882 prot_Q92813 [extracellular] + pmet_HMR_6827_REV [endoplasmic reticulum] → 3,3-diiodo-L-thyronine [endoplasmic reticulum] + iodide [endoplasmic reticulum] + NADP+ [endoplasmic reticulum]
   Genes: DIO2

1179. (reversible) (No3) (HMR_6827_REVNo3)
   2.6882 prot_P49895 [extracellular] + pmet_HMR_6827_REV [endoplasmic reticulum] → 3,3-diiodo-L-thyronine [endoplasmic reticulum] + iodide [endoplasmic reticulum] + NADP+ [endoplasmic reticulum]
   Genes: DIO1

1180. (reversible) (arm) (arm_HMR_6841_REV)
   NADPH + triiodothyronine → pmet_HMR_6841_REV  (endoplasmic reticulum)
   Genes: DIO2 or DIO1

1181. (reversible) (No1) (HMR_6841_REVNo1)
   2.6882 prot_Q92813 [extracellular] + pmet_HMR_6841_REV [endoplasmic reticulum] → 3,5-diiodo-L-thyronine [endoplasmic reticulum] + iodide [endoplasmic reticulum] + NADP+ [endoplasmic reticulum]
   Genes: DIO2

1182. (reversible) (No2) (HMR_6841_REVNo2)
   2.6882 prot_P49895 [extracellular] + pmet_HMR_6841_REV [endoplasmic reticulum] → 3,5-diiodo-L-thyronine [endoplasmic reticulum] + iodide [endoplasmic reticulum] + NADP+ [endoplasmic reticulum]
   Genes: DIO1

1183. (No2) (HMR_6841No2)
   2.6882 prot_P49895 [extracellular] + pmet_HMR_6841 [endoplasmic reticulum] → NADPH [endoplasmic reticulum] + triiodothyronine [endoplasmic reticulum]
   Genes: DIO1

1184. (reversible) (No2) (HMR_6835_REVNo2)
   2.6882 prot_P49895 [extracellular] + pmet_HMR_6835_REV [endoplasmic reticulum] → 3,3-diiodo-L-thyronine [endoplasmic reticulum] + iodide [endoplasmic reticulum] + NADP+ [endoplasmic reticulum]
   Genes: DIO1

1185. (No2) (HMR_6835No2)
   2.6882 prot_P49895 [extracellular] + pmet_HMR_6835 [endoplasmic reticulum] → NADPH [endoplasmic reticulum] + reverse triiodthyronine [endoplasmic reticulum]
   Genes: DIO1

1186. (reversible) (No2) (HMR_6855_REVNo2)
   2.6882 prot_P49895 [extracellular] + pmet_HMR_6855_REV [endoplasmic reticulum] → iodide [endoplasmic reticulum] + NADP+ [endoplasmic reticulum] + triiodothyronine [endoplasmic reticulum]
   Genes: DIO1

1187. (No2) (HMR_6855No2)
   2.6882 prot_P49895 [extracellular] + pmet_HMR_6855 [endoplasmic reticulum] → NADPH [endoplasmic reticulum] + thyroxine [endoplasmic reticulum]
   Genes: DIO1

1188. (No2) (HMR_6827No2)
   2.6882 prot_Q92813 [extracellular] + pmet_HMR_6827 [endoplasmic reticulum] → NADPH [endoplasmic reticulum] + triiodothyronine [endoplasmic reticulum]
   Genes: DIO2

1189. (No3) (HMR_6827No3)
   2.6882 prot_P49895 [extracellular] + pmet_HMR_6827 [endoplasmic reticulum] → NADPH [endoplasmic reticulum] + triiodothyronine [endoplasmic reticulum]
   Genes: DIO1